Valine, leucine and isoleucine biosynthesis in Archaeoglobus veneficus (strain DSM 11195 / SNP6)
Subsystem of Path2Models BMID000000141381, a genome-scale metabolic model of Archaeoglobus veneficus (strain DSM 11195 / SNP6). It holds 24 reactions and 20 genes.
The model assigns no subsystems; reactions are grouped by the KEGG pathway of their KEGG reaction, so a group may be only a fragment of its pathway. Arrows are two-way because the pipeline did not curate directions.

reaction | equation | compartment | EC | gene rule | PMID
MNXR15483_i: R03898 | H2O + citraconate(2-) ⇌ D-erythro-3-methylmalate(2-) | intracellular | 4.2.1.35 | ARCVE_RS04035 | -
MNXR14719_i: (2R,3S)-3-methylmalate:NAD+ oxidoreductase | NADH(2-) + CO(2) + 2-oxobutanoate ⇌ D-erythro-3-methylmalate(2-) + NAD(+) | intracellular | 1.1.1.85, 1.1.1.n5 | ARCVE_RS02945 | -
MNXR3132_i: 3-Isopropylmalate:NAD+ oxidoreductase | H(+) + NADH(2-) + (2S)-2-isopropyl-3-oxosuccinate(2-) ⇌ NAD(+) + (2R,3S)-3-isopropylmalate(2-) | intracellular | 1.1.1.85 | ARCVE_RS02945 or MetaCyc_GHD5_604_MONOMER | -
MNXR3133_i: 3-Isopropylmalate hydro-lyase | (2R,3S)-3-isopropylmalate(2-) ⇌ 2-isopropylmaleate(2-) + H2O | intracellular | 4.2.1.33 | ARCVE_RS04035 or MetaCyc_GHD5_522_MONOMER or MetaCyc_GHD5_836_MONOMER | -
MNXR3134_i: 2-Isopropylmalate hydro-lyase | (2S)-2-isopropylmalate(2-) ⇌ 2-isopropylmaleate(2-) + H2O | intracellular | 4.2.1.33 | ARCVE_RS04035 or MetaCyc_GHD5_522_MONOMER or MetaCyc_GHD5_836_MONOMER | -
MNXR5732_i: L-leucine:NAD+ oxidoreductase (deaminating) | H(+) + NADH(2-) + NH4(+) + 4-methyl-2-oxopentanoate ⇌ L-leucine zwitterion + H2O + NAD(+) | intracellular | 1.4.1.9 | ilvE | -
MNXR31792_i: L-Leucine:2-oxoglutarate aminotransferase | 4-methyl-2-oxopentanoate + L-glutamate ⇌ L-leucine zwitterion + 2-oxoglutarate | intracellular | 2.6.1.42, 2.6.1.6, 2.6.1.67 | ilvE or MetaCyc_GHD5_1621_MONOMER | -
MNXR32586_i: L-Valine:2-oxoglutarate aminotransferase | 3-methyl-2-oxobutanoate + L-glutamate ⇌ L-valine zwitterion + 2-oxoglutarate | intracellular | 2.6.1.42, 2.6.1.6 | ilvE or MetaCyc_GHD5_1621_MONOMER | -
MNXR31743_i: L-Isoleucine:2-oxoglutarate aminotransferase | 2-oxoglutarate + L-isoleucine zwitterion ⇌ (S)-3-methyl-2-oxovalerate + L-glutamate | intracellular | 2.6.1.42, 2.6.1.67 | ilvE or MetaCyc_GHD5_1621_MONOMER | -
MNXR1536_i: (R)-2,3-Dihydroxy-3-methylpentanoate hydro-lyase | H2O + (S)-3-methyl-2-oxovalerate ⇌ (2R,3R)-2,3-dihydroxy-3-methylpentanoate | intracellular | 4.2.1.9 | ilvD or MetaCyc_GHD5_1392_MONOMER | -
MNXR15892_i: (R)-2,3-Dihydroxy-3-methylpentanoate:NADP+ oxidoreductase (isomerizing) | H(+) + (R)-3-hydroxy-3-methyl-2-oxopentanoate + NADPH ⇌ (2R,3R)-2,3-dihydroxy-3-methylpentanoate + NADP(+) | intracellular | 1.1.1.86 | ilvC | -
MNXR15675_i: (R)-2,3-Dihydroxy-3-methylbutanoate:NADP+ oxidoreductase (isomerizing) | H(+) + 3-hydroxy-3-methyl-2-oxobutanoate + NADPH ⇌ NADP(+) + 2,3-dihydroxy-3-methylbutanoate | intracellular | 1.1.1.86 | ilvC | -
MNXR1535_i: 2,3-Dihydroxy-3-methylbutanoate hydro-lyase | 2,3-dihydroxy-3-methylbutanoate ⇌ H2O + 3-methyl-2-oxobutanoate | intracellular | 4.2.1.9 | ilvD or MetaCyc_GHD5_1392_MONOMER | -
MNXR3135_i: acetyl-CoA:3-methyl-2-oxobutanoate C-acetyltransferase (thioester-hydrolysing, carboxymethyl-forming) | H2O + acetyl-CoA(4-) + 3-methyl-2-oxobutanoate ⇌ H(+) + CoA + (2S)-2-isopropylmalate(2-) | intracellular | 2.3.3.13, 4.1.3.12 | ARCVE_RS06810 or MetaCyc_GHD5_1454_MONOMER | -
MNXR5342_i: L-Valine:pyruvate aminotransferase | 3-methyl-2-oxobutanoate + L-alanine zwitterion ⇌ L-valine zwitterion + pyruvate | intracellular | 2.6.1.66 | ilvE | -
MNXR8806_i: R07399 | H2O + acetyl-CoA(4-) + pyruvate ⇌ H(+) + CoA + D-citramalate(2-) | intracellular | 2.3.1.182 | ARCVE_RS07070 or MetaCyc_GHD5_1400_MONOMER or MetaCyc_GHD5_1454_MONOMER | -
MNXR7636_i: (R)-2-Methylmalate hydro-lyase | H2O + citraconate(2-) ⇌ D-citramalate(2-) | intracellular | 4.2.1.35 | ARCVE_RS04035 or MetaCyc_GHD5_1009_MONOMER or MetaCyc_GHD5_1290_MONOMER | -
MNXR385_i: pyruvate:2-oxobutanoate acetaldehydetransferase (decarboxylating) | H(+) + 2-oxobutanoate + pyruvate ⇌ (S)-2-hydroxy-2-ethyl-3-oxobutanoate + CO(2) | intracellular | 2.2.1.6, 4.1.3.18 | ARCVE_RS07075 or ilvN or MetaCyc_GHD5_1456_MONOMER or MetaCyc_GHD5_1455_MONOMER | -
MNXR15893_i: (S)-2-Aceto-2-hydroxybutanoate:NADP+ oxidoreductase (isomerizing) | (S)-2-hydroxy-2-ethyl-3-oxobutanoate ⇌ (R)-3-hydroxy-3-methyl-2-oxopentanoate | intracellular | 1.1.1.86, 5.4.99.3 | ilvC | -
MNXR392_i: pyruvate:pyruvate acetaldehydetransferase (decarboxylating) | H(+) + 2 pyruvate ⇌ CO(2) + 2-acetyllactate | intracellular | 2.2.1.6, 4.1.3.18 | ARCVE_RS07075 or ilvN or MetaCyc_GHD5_1456_MONOMER or MetaCyc_GHD5_1455_MONOMER | -
MNXR6714_i: 2-Acetolactate methylmutase | 3-hydroxy-3-methyl-2-oxobutanoate ⇌ 2-acetyllactate | intracellular | 1.1.1.86, 5.4.99.3 | ilvC | -
MNXR3962_i: R01652 | H(+) + (2S)-2-isopropyl-3-oxosuccinate(2-) ⇌ CO(2) + 4-methyl-2-oxopentanoate | intracellular | 1.1.1.85 | ARCVE_RS02945 | -
MNXR14818_i: L-Valine:NAD+ oxidoreductase(deaminating) | H(+) + NADH(2-) + NH4(+) + 3-methyl-2-oxobutanoate ⇌ L-valine zwitterion + H2O + NAD(+) | intracellular | 1.4.1.23, 1.4.1.9 | ilvE | -
MNXR14982_i: L-Isoleucine:NAD+ oxidoreductase(deaminating) | H2O + L-isoleucine zwitterion + NAD(+) ⇌ H(+) + NADH(2-) + NH4(+) + (S)-3-methyl-2-oxovalerate | intracellular | 1.4.1.9 | ilvE | -